AGORA2 Escherichia coli O08: Inositol phosphate metabolism
Organism: Escherichia coli O08
11 reactions and 10 genes.

1. 1-Phosphatidyl-1D-Myo-Inositol-3, 4-Bisphosphate 4-Phosphohydrolase (HMR_6549), EC 3.1.3.66
   H2O + 1-phosphatidyl-1D-myo-inositol 3,4-bisphosphate(5-) => 1-phosphatidyl-1D-myo-inositol 3-phosphate(3-) + phosphate  (cytosol)
   Genes: C202_RS03245
   Rhea 17196; KEGG R07299

2. Inositol-1, 4, 5-Trisphosphate 3-Kinase (MI145PK)
   ATP + 1D-myo-inositol 1,4,5-trisphosphate(6-) => ADP + H+ + 1D-myo-inositol 1,3,4,5-tetrakisphosphate(8-)  (cytosol)
   Genes: C202_RS19750 or WP_000570534.1
   MetaNetX MNXR101564

3. Inositol-1, 3, 4, 5-Trisphosphate 5-Phosphatase (MI1345PP)
   H2O + 1D-myo-inositol 1,3,4,5-tetrakisphosphate(8-) => 1D-myo-inositol 1,3,4-trisphosphate(6-) + phosphate  (cytosol)
   Genes: WP_000589409.1
   MetaNetX MNXR100889

4. Inositol-1, 4, 5-Trisphosphate 5-Phosphatase (MI145PP)
   H2O + 1D-myo-inositol 1,4,5-trisphosphate(6-) => (1R,2R,3R,4R,5R,6S)-2,3,5,6-tetrahydroxy-4-(phosphonatooxy)cyclohexyl phosphate + phosphate  (cytosol)
   Genes: WP_000589409.1
   MetaNetX MNXR101565

5. Myo-Inositol 1-Phosphatase (MI1PP), EC 3.1.3.25
   H2O + 1D-myo-inositol 1-phosphate(2-) => myo-inositol + phosphate  (cytosol)
   Genes: C202_RS11965
   Rhea 27673; KEGG R01185; MetaNetX MNXR101570

6. Inositol-3, 4-Bisphosphate 4-Phosphatase (MI34PP), EC 3.1.3.66
   H2O + 1D-myo-Inositol 3,4-bisphosphate => 1D-myo-inositol 3-phosphate(2-) + phosphate  (cytosol)
   Genes: C202_RS03245
   MetaNetX MNXR100776

7. Myo-Inositol 3-Phosphatase (MI3PP), EC 3.1.3.25
   H2O + 1D-myo-inositol 3-phosphate(2-) => myo-inositol + phosphate  (cytosol)
   Genes: C202_RS11965
   Rhea 30742; KEGG R01187; MetaNetX MNXR101574

8. Myo-Inositol 4-Phosphatase (MI4PP), EC 3.1.3.25
   H2O + 1D-myo-inositol 4-phosphate(2-) => myo-inositol + phosphate  (cytosol)
   Genes: C202_RS11965
   Rhea 30738; KEGG R01186; MetaNetX MNXR101579

9. myo-Inositol-hexakisphosphate 6-phosphohydrolase (MINOHPPH)
   H2O + myo-inositol hexakisphosphate(12-) <=> myo-inositol 1,3,4,5,6-pentakisphosphate(10-) + phosphate  (cytosol)
   Genes: C202_RS02600 or WP_001132955.1

10. Phosphatidylinositol-3,4,5-trisphosphate 3-phosphohydrolase (PITPPH)
   H2O + 1-phosphatidyl-1D-myo-inositol 3,4,5-trisphosphate(7-) <=> phosphatidylinositol 4,5-bisphosphate + phosphate  (cytosol)
   Genes: WP_000491493.1

11. ATP:1-phosphatidyl-1D-myo-inositol-4-phosphate 5-phosphotransferase (PMIPPT)
   ATP + 1-phosphatidyl-1D-myo-inositol 4-phosphate(3-) <=> ADP + H+ + phosphatidylinositol 4,5-bisphosphate  (cytosol)
   Genes: WP_000818618.1 or WP_000193393.1

Genes: C202_RS03245, WP_000589409.1, C202_RS19750, WP_000570534.1, C202_RS11965, C202_RS02600, WP_001132955.1, WP_000491493.1, WP_000818618.1, WP_000193393.1